AGORA2 Escherichia coli O157 H7 str LSU 61: NAD metabolism
Organism: Escherichia coli O157 H7 str LSU 61
18 reactions and 16 genes.

1. L-aspartate oxidase (ASPO1), EC 1.4.3.16
   L-aspartate + H2O + O2 → Hydrogen peroxide + Ammonium + Oxaloacetate  (cytosol)
   Genes: ECOSU61_RS17345
   MetaNetX MNXR81763

2. L-aspartate oxidase (ASPO5), EC 1.4.3.16
   L-aspartate + Fumarate → H+ + Iminoaspartate + Succinate  (cytosol)

3. quinolinate synthase (QULNS), EC 4.1.99.-
   Dihydroxyacetone phosphate + Iminoaspartate → 2 H2O + phosphate + quinolinate(2-)  (cytosol)
   Genes: 926032.3.3937.peg
   MetaNetX MNXR84092

4. Nicotinate-Nucleotide Diphosphorylase (Carboxylating) (NNDPR), EC 2.4.2.19
   2 H+ + 5-Phospho-alpha-D-ribose 1-diphosphate + quinolinate(2-) → CO2 + Nicotinate D-ribonucleotide + Diphosphate  (cytosol)
   Genes: 926032.3.106.peg
   Rhea 12736; KEGG R03348; MetaNetX MNXR101980

5. Nicotinate-Nucleotide Adenylyltransferase (NNATr), EC 2.7.7.1, 2.7.7.18
   ATP + H+ + Nicotinate D-ribonucleotide → Deamino-NAD+ + Diphosphate  (cytosol)
   Genes: 926032.3.3831.peg
   Rhea 22863; KEGG R03005; MetaNetX MNXR101978

6. NAD synthase (nh3) (NADS1), EC 6.3.1.5, 6.3.5.1
   ATP + Deamino-NAD+ + Ammonium → AMP + H+ + NAD+ + Diphosphate  (cytosol)
   Genes: 926032.3.409.peg
   Rhea 21191; KEGG R00189; MetaNetX MNXR101897

7. Nicotinate-nucleotide dimethylbenzimidazole phosphoribosyltransferase (NNDMBRT), EC 2.4.2.21
   5,6-Dimethylbenzimidazole + Nicotinate D-ribonucleotide → N1-(5-Phospho-alpha-D-ribosyl)-5,6-dimethylbenzimidazole + H+ + Nicotinate  (cytosol)
   Genes: ECOSU61_RS20140
   MetaNetX MNXR3837

8. NAPRTase (NAPRT), EC 2.4.2.11
   H+ + Nicotinate + 5-Phospho-alpha-D-ribose 1-diphosphate → Nicotinate D-ribonucleotide + Diphosphate  (cytosol)
   Genes: ECOSU61_RS03525
   MetaNetX MNXR101910

9. Nicotinate D-Ribonucleotide Phosphohydrolase (NT5C), EC 3.1.3.-, 3.1.3.5
   H2O + Nicotinate D-ribonucleotide → Nicotinate D-ribonucleoside + phosphate  (cytosol)
   Genes: ECOSU61_RS06265
   Rhea 30938; KEGG R03346; MetaNetX MNXR102027

10. nucleotide phosphatase (NP1_r), EC 2.4.2.1
   H+ + Nicotinate + alpha-D-Ribose 1-phosphate ⇌ Nicotinate D-ribonucleoside + phosphate  (cytosol)
   Genes: ECOSU61_RS07495
   MetaNetX MNXR3856

11. L-aspartate oxidase (ASPO6), EC 1.4.3.16
   L-aspartate + O2 → Hydrogen peroxide + H+ + Iminoaspartate  (cytosol)
   Genes: 926032.3.1294.peg
   MetaNetX MNXR81767

12. NAD Kinase (NADK), EC 2.7.1.23
   ATP + NAD+ → ADP + H+ + NADP+  (cytosol)
   Genes: ECOSU61_RS17150
   Rhea 18632; KEGG R00104; MetaNetX MNXR101882

13. NAD kinase (dTTP) (NADK2), EC 2.7.1.23
   dTTP + NAD+ → dTDP + H+ + NADP+  (cytosol)
   Genes: ECOSU61_RS17150
   MetaNetX MNXR94325

14. nicotinamide-nucleotide adenylyltransferase (NMNAT), EC 2.7.7.1, 2.7.7.18
   ATP + H+ + NMN → NAD+ + Diphosphate  (cytosol)
   Genes: ECOSU61_RS07465
   Rhea 21363; KEGG R00137; MetaNetX MNXR95841

15. NMN phosphatase (NMNPH), EC 3.1.3.2
   ADP + H+ + NMN → ATP + N-Ribosylnicotinamide  (cytosol)
   Genes: ECOSU61_RS07465
   MetaNetX MNXR4644

16. Purine-Nucleoside Phosphorylase (PNP), EC 2.4.2.-, 2.4.2.1
   phosphate + N-Ribosylnicotinamide ⇌ H+ + Nicotinamide + alpha-D-Ribose 1-phosphate  (cytosol)
   Genes: ECOSU61_RS07495
   KEGG R02294; MetaNetX MNXR103048

17. nicotinamidase (NNAM), EC 3.5.1.19
   H2O + Nicotinamide → Nicotinate + Ammonium  (cytosol)
   Genes: ECOSU61_RS21440
   MetaNetX MNXR83458

18. NAD(P) transhydrogenase (B-specific) (THD1), EC 1.6.1.1
   NAD+ + NADPH ⇌ NADH + NADP+  (cytosol)
   Genes: ECOSU61_RS09915 or ECOSU61_RS22440 or ECOSU61_RS22445
   MetaNetX MNXR3771

Genes: ECOSU61_RS17345, 926032.3.1294.peg, ECOSU61_RS17150, 926032.3.409.peg, ECOSU61_RS03525, ECOSU61_RS07465, ECOSU61_RS21440, 926032.3.3831.peg, ECOSU61_RS20140, 926032.3.106.peg, ECOSU61_RS07495, ECOSU61_RS06265, 926032.3.3937.peg, ECOSU61_RS09915, ECOSU61_RS22440, ECOSU61_RS22445